Methylglyoxal Metabolism in an organism or community that the file does not name
Subsystem of SRR9220673.asm1 (Gibbons-Lab/2021_microbiome_course_data), a genome-scale metabolic model of an organism or community that the file does not name. It holds 5 reactions and 6 genes.
The model file names no subsystems; reactions are grouped by the subsystem or pathway that their identifiers have in BiGG, VMH, KEGG or MetaCyc, so a group may be only a fragment of its pathway.

1. Aminoacetone:oxygen oxidoreductase(deaminating)(flavin-containing) (AACTOOR), EC 1.4.3.21, 1.4.3.4, 1.4.3.6
   Aminoacetone + H2O + O2 -> Hydrogen peroxide + Methylglyoxal + Ammonium  (cytosol)

2. Aldose reductase (methylglyoxal) (ALR2), EC 1.1.1.-
   H+ + Methylglyoxal + NADPH -> Acetol cytosol + NADP+  (cytosol)
   Genes: k141_137_7 or k141_275_14 or k141_366_66 or k141_65_43

3. D-Lactaldehyde:NAD+ 1-oxidoreductase (LALDO2x), EC 1.1.1.78, 1.1.1.79
   H+ + Methylglyoxal + NADH -> D-Lactaldehyde + NAD+  (cytosol)
   Genes: k141_275_14 or k141_366_66

4. Lacaldehyde reductase (R-propane-1,2-diol forming) (LCARR), EC 1.1.1.77
   H+ + D-Lactaldehyde + NADH <-> (R)-Propane-1,2-diol + NAD+  (cytosol)
   Genes: k141_366_66 or k141_407_20

5. Methylglyoxal synthase (MGSA), EC 4.2.3.3
   Dihydroxyacetone phosphate -> Methylglyoxal + Phosphate  (cytosol)
   Genes: k141_393_12 (can also be spontaneous)